Cardiolipin Biosynthesis CL(16:0/22:6(4Z,7Z,10Z,13Z,16Z,19Z)/18:1(11Z)/18:1(11Z)) (SMP0077657, PW078673)

Organism: Bos taurus
Category: Metabolic

Summary
Cardiolipin (CL) is an important component of the inner mitochondrial membrane where it constitutes about 20% of the total lipid composition. It is essential for the optimal function of numerous enzymes that are involved in mitochondrial energy metabolism. (Wikipedia) Cardiolipin biosynthesis occurs mainly in the mitochondria, but there also exists an alternative synthesis route for CDP-diacylglycerol that takes place in the endoplasmic reticulum. This second route may supplement this pathway. All membrane-localized enzymes are coloured dark green in the image. First, dihydroxyacetone phosphate (or glycerone phosphate) from glycolysis is used by the cytosolic enzyme glycerol-3-phosphate dehydrogenase [NAD(+)] to synthesize sn-glycerol 3-phosphate. Second, the mitochondrial outer membrane enzyme glycerol-3-phosphate acyltransferase esterifies an acyl-group to the sn-1 position of sn-glycerol 3-phosphate to form 1-acyl-sn-glycerol 3-phosphate (lysophosphatidic acid or LPA). Third, the enzyme 1-acyl-sn-glycerol-3-phosphate acyltransferase converts LPA into phosphatidic acid (PA or 1,2-diacyl-sn-glycerol 3-phosphate) by esterifying an acyl-group to the sn-2 position of the glycerol backbone. PA is then transferred to the inner mitochondrial membrane to continue cardiolipin synthesis. Fourth, magnesium-dependent phosphatidate cytidylyltransferase catalyzes the conversion of PA into CDP-diacylglycerol. Fifth, CDP-diacylglycerol--glycerol-3-phosphate 3-phosphatidyltransferase synthesizes phosphatidylglycerophosphate (PGP). Sixth, phosphatidylglycerophosphatase and protein-tyrosine phosphatase dephosphorylates PGP to form phosphatidylglycerol (PG). Last, cardiolipin synthase catalyzes the synthesis of cardiolipin by transferring a phosphatidyl group from a second CDP-diacylglycerol to PG. It requires a divalent metal cation cofactor.

Reactions and transport
1. NADH + Dihydroxyacetone phosphate + Hydrogen Ion => NAD + Glycerol 3-phosphate; enzyme: Glycerol-3-phosphate dehydrogenase [NAD(+)], cytoplasmic (GPD1)
2. Palmityl-CoA + Glycerol 3-phosphate => Coenzyme A + LPA(16:0/0:0); enzyme: Dihydroxyacetone phosphate acyltransferase (GNPAT)
3. Docosahexaenoyl-CoA + LPA(16:0/0:0) => Coenzyme A + PA(16:0/22:6(4Z,7Z,10Z,13Z,16Z,19Z)); enzyme: 1-acyl-sn-glycerol-3-phosphate acyltransferase delta (AGPAT4)
4. Transport: PA(16:0/22:6(4Z,7Z,10Z,13Z,16Z,19Z)) [Mitochondrial Outer Membrane] => PA(16:0/22:6(4Z,7Z,10Z,13Z,16Z,19Z)) [Mitochondrial Inner Membrane]
5. Cytidine triphosphate + PA(16:0/22:6(4Z,7Z,10Z,13Z,16Z,19Z)) => CDP-DG(16:0/22:6(4Z,7Z,10Z,13Z,16Z,19Z)) + Pyrophosphate; enzyme: Phosphatidate cytidylyltransferase 2 (CDS2); EC 2.7.7.41
6. CDP-DG(16:0/22:6(4Z,7Z,10Z,13Z,16Z,19Z)) + Glycerol 3-phosphate => Cytidine monophosphate + PGP(16:0/22:6(4Z,7Z,10Z,13Z,16Z,19Z)); enzyme: CDP-diacylglycerol--glycerol-3-phosphate 3-phosphatidyltransferase, mitochondrial (PGS1); EC 2.7.8.5
7. Water + PGP(16:0/22:6(4Z,7Z,10Z,13Z,16Z,19Z)) => PG(16:0/22:6(4Z,7Z,10Z,13Z,16Z,19Z)) + Phosphate; enzyme: Protein tyrosine phosphatase, mitochondrial 1 (PTPMT1)
8. PG(16:0/22:6(4Z,7Z,10Z,13Z,16Z,19Z)) + CDP-DG(18:1(11Z)/18:1(11Z)) => Cytidine monophosphate + CL(16:0/22:6(4Z,7Z,10Z,13Z,16Z,19Z)/18:1(11Z)/18:1(11Z)); enzyme: CRLS1 protein (CRLS1)

Linked pathways
Glycolysis via Dihydroxyacetone phosphate

Proteins
Glycerol-3-phosphate dehydrogenase [NAD(+)], cytoplasmic (GPD1, Q5EA88); Phosphatidate cytidylyltransferase 2 (CDS2, A0JNC1); Dihydroxyacetone phosphate acyltransferase (GNPAT, A4IF87); CDP-diacylglycerol--glycerol-3-phosphate 3-phosphatidyltransferase, mitochondrial (PGS1, Q2KJ28); CRLS1 protein (CRLS1, A5PJS7); Protein tyrosine phosphatase, mitochondrial 1 (PTPMT1, Q2NKZ7); 1-acyl-sn-glycerol-3-phosphate acyltransferase delta (AGPAT4, Q5E9R2)

Metabolites
CDP-DG(16:0/22:6(4Z,7Z,10Z,13Z,16Z,19Z)); CDP-DG(18:1(11Z)/18:1(11Z)); CL(16:0/22:6(4Z,7Z,10Z,13Z,16Z,19Z)/18:1(11Z)/18:1(11Z)); Coenzyme A; Cytidine monophosphate; Cytidine triphosphate; Dihydroxyacetone phosphate; Docosahexaenoyl-CoA; Glycerol 3-phosphate; Hydrogen Ion; LPA(16:0/0:0); NAD; NADH; PA(16:0/22:6(4Z,7Z,10Z,13Z,16Z,19Z)); PG(16:0/22:6(4Z,7Z,10Z,13Z,16Z,19Z)); PGP(16:0/22:6(4Z,7Z,10Z,13Z,16Z,19Z)); Palmityl-CoA; Phosphate; Pyrophosphate; Water